Flavobacterium_sp_S21_bc17_testmultiplegenomes (TheMEMOLab/SalmonMicrobialGenomeAtlas_SMGA): genome-scale metabolic model of an organism or community that the file does not name
File Flavobacterium_sp_S21_bc17_testmultiplegenomes.mat in the GitHub repository TheMEMOLab/SalmonMicrobialGenomeAtlas_SMGA.
Created by DEMETER, Molecular Systems Physiology group

The model has 1057 reactions, 1003 metabolites and 723 genes. Metabolites by compartment: cytosol 941, extracellular space 62.

Subsystems (reactions, genes):
- Glycerophospholipid metabolism: 127, 24
- Fatty acid synthesis: 96, 19
- Exchange/demand reaction: 69, 101
- Transport, extracellular: 66, 56
- Nucleotide interconversion: 60, 35
- Cell wall biosynthesis: 39, 30
- Valine, leucine, and isoleucine metabolism: 30, 23
- Glycolysis/gluconeogenesis: 30, 33
- Lipopolysaccharide biosynthesis: 30, 14
- Folate metabolism: 22, 23
- Pyrimidine synthesis: 22, 11
- Citric acid cycle: 19, 17
- Methionine and cysteine metabolism: 19, 24
- Pyruvate metabolism: 18, 23
- Peptide metabolism: 18, 2
- Ubiquinone and other terpenoid-quinone biosynthesis: 18, 8
- Tryptophan metabolism: 17, 15
- Reactions with no subsystem: 17, 40
- Arginine and proline metabolism: 16, 11
- Glycine, serine, alanine, and threonine metabolism: 16, 22
- Histidine metabolism: 16, 17
- Phenylalanine metabolism: 16, 19
- Purine synthesis: 13, 11
- Vitamin B12 metabolism: 12, 5
- CoA synthesis: 12, 8
- Pentose phosphate pathway: 12, 14
- NAD metabolism: 11, 11
- Pyrimidine catabolism: 10, 8
- Fatty acid oxidation: 10, 11
- Alanine and aspartate metabolism: 10, 20
- Vitamin B2 metabolism: 10, 10
- Lysine metabolism: 10, 8
- Tyrosine metabolism: 9, 13
- Vitamin B6 metabolism: 9, 5
- Glutamate metabolism: 9, 16
- Heme synthesis: 9, 9
- Fructose and mannose metabolism: 9, 11
- Purine catabolism: 8, 8
- Aminosugar metabolism: 7, 8
- Thiamine metabolism: 7, 5
- Terpenoid backbone biosynthesis: 7, 2
- Pentose and glucuronate interconversions: 6, 6
- Butanoate metabolism: 6, 11
- Biotin metabolism: 6, 7
- Glutathione metabolism: 5, 4
- Urea cycle: 5, 10
- Starch and sucrose metabolism: 5, 5
- Cholesterol metabolism: 5, 3
- Squalene and cholesterol synthesis: 5, 4
- Glyoxylate and dicarboxylate metabolism: 5, 7
- Propanoate metabolism: 4, 7
- Beta-alanine metabolism: 4, 3
- Tetrahydrobiopterin metabolism: 4, 9
- Sulfur metabolism: 4, 8
- Others: 3, 4
- Galactose metabolism: 3, 6
- Nucleotide salvage pathway: 3, 3
- ROS detoxification: 3, 7
- Unassigned: 3, 4
- Aminobenzoate degradation: 2, 7
- Nucleotide sugar metabolism: 2, 3
- Nitrogen metabolism: 2, 1
- Benzoate degradation: 1, 2
- Miscellaneous: 1, 2
- Inorganic ion metabolism: 1, 1
- Geraniol degradation: 1, 1
- Oxidative phosphorylation: 1, 1
- Selenoamino acid metabolism: 1, 1
- CoA catabolism: 1, 1